Peptide metabolism in Lactobacillus delbrueckii
Subsystem of Lactobacillus_delbrueckii_subsp_bulgaricus_ATCC_BAA_365 (opencobra/cobratoolbox), a genome-scale metabolic model of Lactobacillus delbrueckii. It holds 18 reactions and 2 genes.

1. Hydrolysis of L-alanyl-L-aspartate
   L-alanyl-L-aspartate + H2O <-> L-alanine + L-aspartate(1-)  (cytosol)
   Genes: 321956.5.peg.1150 or 321956.5.peg.440

2. Hydrolysis of L-alanyl-L-glutamine
   L-alanyl-L-glutamine + H2O <-> L-alanine + L-glutamine  (cytosol)
   Genes: 321956.5.peg.1150 or 321956.5.peg.440

3. Hydrolysis of L-alanyl-L-glutamate
   L-alanyl-L-glutamate + H2O <-> L-alanine + L-glutamate(1-)  (cytosol)
   Genes: 321956.5.peg.1150 or 321956.5.peg.440

4. Hydrolysis of L-alanylglycine
   L-alanylglycine + H2O <-> L-alanine + Glycine  (cytosol)
   Genes: 321956.5.peg.1150 or 321956.5.peg.440

5. Hydrolysis of L-alanyl-L-histidine
   L-alanyl-L-histidine + H2O <-> L-alanine + L-histidine  (cytosol)
   Genes: 321956.5.peg.1150 or 321956.5.peg.440

6. Hydrolysis of L-alanyl-L-leucine
   L-alanyl-L-leucine + H2O <-> L-alanine + L-leucine  (cytosol)
   Genes: 321956.5.peg.1150 or 321956.5.peg.440

7. Hydrolysis of L-alanyl-L-threonine
   L-alanyl-L-threonine + H2O <-> L-alanine + L-threonine  (cytosol)
   Genes: 321956.5.peg.1150 or 321956.5.peg.440

8. Hydrolysis of L-methionyl-L-alanine
   H2O + L-methionyl-L-alanine <-> L-alanine + L-methionine  (cytosol)
   Genes: 321956.5.peg.1150 or 321956.5.peg.440

9. Hydrolysis of Glycyl-L-methionine
   Glycyl-L-methionine + H2O <-> Glycine + L-methionine  (cytosol)
   Genes: 321956.5.peg.1150 or 321956.5.peg.440

10. Hydrolysis of Glycyl-L-asparagine
   Glycyl-L-asparagine + H2O <-> L-asparagine + Glycine  (cytosol)
   Genes: 321956.5.peg.1150 or 321956.5.peg.440

11. Hydrolysis of Glycyl-L-aspartate
   Glycyl-L-aspartate + H2O <-> L-aspartate(1-) + Glycine  (cytosol)
   Genes: 321956.5.peg.1150 or 321956.5.peg.440

12. Hydrolysis of Glycyl-L-glutamine
   Glycyl-L-glutamine + H2O <-> L-glutamine + Glycine  (cytosol)
   Genes: 321956.5.peg.1150 or 321956.5.peg.440

13. Hydrolysis of Glycyl-L-glutamate
   Glycyl-L-glutamate + H2O <-> L-glutamate(1-) + Glycine  (cytosol)
   Genes: 321956.5.peg.1150 or 321956.5.peg.440

14. Hydrolysis of Glycylleucine, EC 3.4.11.2
   Glycylleucine + H2O <-> Glycine + L-leucine  (cytosol)
   Genes: 321956.5.peg.1150 or 321956.5.peg.440

15. Hydrolysis of Glycylphenylalanine, EC 3.4.11.2, 3.4.13
   Glycylphenylalanine + H2O <-> Glycine + L-phenylalanine  (cytosol)
   Genes: 321956.5.peg.1150 or 321956.5.peg.440

16. Hydrolysis of Prolylglycine, EC 3.4.13.18
   Glycylproline + H2O <-> Glycine + L-proline  (cytosol)
   Genes: 321956.5.peg.1150 or 321956.5.peg.440

17. Hydrolysis of Glycyl-L-tyrosine
   Glycyl-L-tyrosine + H2O <-> Glycine + L-tyrosine  (cytosol)
   Genes: 321956.5.peg.1150 or 321956.5.peg.440

18. Gly-Cys aminopeptidase
   Gly-Cys + H2O -> L-cysteine + Glycine  (cytosol)
   Genes: 321956.5.peg.1150 or 321956.5.peg.440

Genes: 321956.5.peg.1150, 321956.5.peg.440